Zeatin biosynthesis in Ruminococcus obeum A2-162
Subsystem of Path2Models BMID000000142738, a genome-scale metabolic model of Ruminococcus obeum A2-162. It holds 1 reaction and 1 gene.
The model assigns no subsystems; reactions are grouped by the KEGG pathway of their KEGG reaction, so a group may be only a fragment of its pathway. Arrows are two-way because the pipeline did not curate directions.

reaction | equation | compartment | EC | gene rule | PMID
delta2-isopentenyl-diphosphate:tRNA isopentenyltransferase | Dimethylallyl diphosphate + polynucleotide <=> diphosphate(3-) + tRNA containing 6-isopentenyladenosine | intracellular | 2.5.1.75, 2.5.1.8 | CK5_26780 | -